KBase model GCF_000010525.1: Alanine, aspartate and glutamate metabolism
Organism: Azorhizobium caulinodans ORS 571
13 reactions and 21 genes.
The model file names no subsystems; reactions are grouped by the subsystem or pathway that their identifiers have in BiGG, VMH, KEGG or MetaCyc, so a group may be only a fragment of its pathway.

- 2 H2O + NAD + 1-Pyrroline-5-carboxylate <=> NADH + L-Glutamate + H+ in the cytosol. (S)-1-pyrroline-5-carboxylate:NAD+ oxidoreductase (EC 1.5.1.12), encoded by AZC_RS00160. KEGG R00707.
- L-Glutamine + D-fructose-6-phosphate <=> L-Glutamate + D-Glucosamine phosphate in the cytosol. L-glutamine:D-fructose-6-phosphate isomerase (deaminating) (EC 2.6.1.16), encoded by AZC_RS08915. KEGG R00768.
- H2O + NAD + L-Glutamate <=> NADH + NH3 + 2-Oxoglutarate + H+ in the cytosol. L-Glutamate:NAD+ oxidoreductase (deaminating) (EC 1.4.1.2, 1.4.1.3, 1.4.1.4), encoded by AZC_RS23110. KEGG R00243.
- 2-Oxoglutarate + L-Aspartate <=> L-Glutamate + Oxaloacetate in the cytosol. L-Aspartate:2-oxoglutarate aminotransferase (EC 2.6.1.1), encoded by AZC_RS12640 and AZC_RS09575 and AZC_RS16160. KEGG R00355.
- ATP + NH3 + L-Glutamate => ADP + Phosphate + L-Glutamine + H+ in the cytosol. L-Glutamate:ammonia ligase (ADP-forming) (EC 6.3.1.2), encoded by AZC_RS07715 and AZC_RS08300. KEGG R00253.
- H2O + ATP + L-Aspartate + L-Glutamine => PPi + AMP + L-Glutamate + 2 H+ + L-Asparagine in the cytosol. L-aspartate:L-glutamine amido-ligase (AMP-forming) (EC 6.3.5.4), encoded by AZC_RS07025. KEGG R00578.
- NADP + 2 L-Glutamate <=> NADPH + 2-Oxoglutarate + L-Glutamine + H+ in the cytosol. L-Glutamate:NADP+ oxidoreductase (transaminating) (EC 1.4.1.13), encoded by AZC_RS02345 and AZC_RS02340 and AZC_RS07720. KEGG R00114.
- H2O + L-Glutamine => NH3 + L-Glutamate in the cytosol. L-Glutamine amidohydrolase (EC 3.5.1.2, 3.5.1.38, 6.3.5.4), encoded by AZC_RS18195 or AZC_RS04685. KEGG R00256.
- H2O + L-Asparagine => NH3 + L-Aspartate in the cytosol. L-Asparagine amidohydrolase (EC 3.5.1.1, 3.5.1.38), encoded by AZC_RS22450. KEGG R00485.
- H2O + O2 + L-Aspartate => NH3 + H2O2 + Oxaloacetate in the cytosol. L-Aspartic acid:oxygen oxidoreductase (deaminating) (EC 1.4.3.16, 1.4.3.2), encoded by AZC_RS00605. KEGG R00357.
- ATP + L-Aspartate + Citrulline <=> PPi + AMP + 2 H+ + L-Argininosuccinate in the cytosol. L-Citrulline:L-aspartate ligase (AMP-forming) (EC 6.3.4.5), encoded by AZC_RS03805. KEGG R01954.
- L-Argininosuccinate <=> L-Arginine + Fumarate in the cytosol. 2-(Nomega-L-arginino)succinate arginine-lyase (fumarate-forming) (EC 4.3.2.1), encoded by AZC_RS23880 and AZC_RS19880 and AZC_RS15675. KEGG R01086.
- H2O + NAD + 4-Oxobutanoate => NADH + Succinate + 2 H+ in the cytosol. Succinate-semialdehyde:NAD+ oxidoreductase (EC 1.2.1.16, 1.2.1.24), encoded by AZC_RS01635. KEGG R00713.